Youngiibacter_fragilis_232_101_SEED_model (sandialabs/RetSynth): Valine, leucine and isoleucine biosynthesis
Organism: Youngiibacter fragilis
9 reactions and 14 genes.
The model file names no subsystems; reactions are grouped by the subsystem or pathway that their identifiers have in BiGG, VMH, KEGG or MetaCyc, so a group may be only a fragment of its pathway.

1. 3-Carboxy-3-hydroxy-4-methylpentanoate 3-methyl-2-oxobutanoate-lyase, EC 4.1.3.12
   3-Methyl-2-oxobutanoate + H2O + Acetyl-CoA => H+ + 2-Isopropylmalate + CoA  (cytosol_0)
   Genes: kb|g.216537.CDS.2122

2. 2-Isopropylmalate hydro-lyase, EC 4.2.1.33
   2-Isopropylmalate <=> 2-Isopropylmaleate + H2O  (cytosol_0)
   Genes: (kb|g.216537.CDS.559 or kb|g.216537.CDS.2642 or kb|g.216537.CDS.785) or (kb|g.216537.CDS.923 or kb|g.216537.CDS.1963 or kb|g.216537.CDS.1154 or kb|g.216537.CDS.2499 or kb|g.216537.CDS.857)

3. 3-Isopropylmalate hydro-lyase, EC 4.2.1.33
   3-Isopropylmalate <=> 2-Isopropylmaleate + H2O  (cytosol_0)
   Genes: (kb|g.216537.CDS.923 or kb|g.216537.CDS.1963 or kb|g.216537.CDS.1154 or kb|g.216537.CDS.2499 or kb|g.216537.CDS.857) and (kb|g.216537.CDS.559 or kb|g.216537.CDS.2642 or kb|g.216537.CDS.785)

4. 2 3 Dihydroxy 3 methylpentanoate hydro lyase, EC 4.2.1.9
   2,3-Dihydroxy-3-methylvalerate => 3MOP + H2O  (cytosol_0)
   Genes: kb|g.216537.CDS.2816

5. 3-Isopropylmalate:NAD+ oxidoreductase, EC 1.1.1.85
   NAD + 3-Isopropylmalate <=> 2-isopropyl-3-oxosuccinate + H+ + NADH  (cytosol_0)
   Genes: kb|g.216537.CDS.1029 or kb|g.216537.CDS.2189 or kb|g.216537.CDS.2503

6. 2-Oxo-4-methyl-3-carboxypentanoate decarboxylation
   2-isopropyl-3-oxosuccinate + H+ => CO2 + 4MOP  (cytosol_0)
   Genes: unknown gene

7. 2 3 Dihydroxy 3 methylpentanoate NADP oxidoreductase, EC 1.1.1.86
   NADP + 2,3-Dihydroxy-3-methylvalerate <=> H+ + (R)-3-Hydroxy-3-methyl-2-oxopentanoate + NADPH  (cytosol_0)
   Genes: kb|g.216537.CDS.2481

8. (S)-2-Aceto-2-hydroxybutanoate:NADP+ oxidoreductase (isomerizing), EC 5.4.99.3
   2-Aceto-2-hydroxybutanoate <=> (R)-3-Hydroxy-3-methyl-2-oxopentanoate  (cytosol_0)
   Genes: kb|g.216537.CDS.2481

9. 2 3 Dihydroxy 3 methylbutanoate NADP oxidoreductase, EC 1.1.1.86
   NADP + 2,3-Dihydroxy-isovalerate <=> H+ + 2-Oxo-3-hydroxyisovalerate + NADPH  (cytosol_0)
   Genes: kb|g.216537.CDS.2481

Genes: kb|g.216537.CDS.2122, kb|g.216537.CDS.2816, kb|g.216537.CDS.1029, kb|g.216537.CDS.2189, kb|g.216537.CDS.2503, kb|g.216537.CDS.2481, kb|g.216537.CDS.559, kb|g.216537.CDS.2642, kb|g.216537.CDS.785, kb|g.216537.CDS.923, kb|g.216537.CDS.1963, kb|g.216537.CDS.1154, kb|g.216537.CDS.2499, kb|g.216537.CDS.857